aerobic respiration I (cytochrome c) in an organism or community that the file does not name
Subsystem of 382_genome (pavan-kumar-s/community_modelling), a genome-scale metabolic model of an organism or community that the file does not name. It holds 20 reactions and 28 genes.

reaction | equation | compartment | EC | gene rule | PMID
Ferrocytochrome-c:oxygen oxidoreductase | 4 H+ + O2 + 4 Cytochrome c2+ => 2 H2O + 4 Cytochrome c3+ | cytosol | 1.9.3.1 | NODE_1_3739700_3737712 and NODE_1_3737686_3737114 | -
quinone reductase | H+ + NADH + Menaquinone 7 => NAD + mql7 | cytosol | 7.1.1.2, 1.6.5.3 | ((NODE_1_938512_936710 or NODE_1_936507_934981) and NODE_1_934971_933517 and (NODE_1_945021_943687 or NODE_1_1333870_1332242) and NODE_1_948538_947420 and (NODE_1_947311_945524 or NODE_1_1331184_1329481) and NODE_1_943637_943164 and NODE_1_940908_939934 and (NODE_1_1660105_1661016 or NODE_1_151279_153675 or NODE_1_153739_156111 or NODE_2_37061_39502 or NODE_2_274229_275530)) or NODE_1_3334507_3335034 or NODE_2_143262_142675 | -
NADH:ubiquinone oxidoreductase | H+ + NADH + Q => NAD + QH2 | cytosol | 1.6.5.9 | (NODE_1_938512_936710 or NODE_1_939916_939377 or NODE_1_936507_934981 or NODE_1_939362_938811 or NODE_1_948538_947420) and NODE_1_934971_933517 and (NODE_1_945021_943687 or NODE_1_1333870_1332242) and NODE_1_947311_945524 and NODE_1_1331184_1329481 and NODE_1_945518_945021 and (NODE_1_943631_940908 or NODE_1_943637_943164) and NODE_1_940908_939934 and (NODE_1_1660105_1661016 or NODE_1_151279_153675 or NODE_1_153739_156111 or NODE_2_37061_39502 or NODE_2_274229_275530) | -
NADH dehydrogenase (ubiquinone-8 & 3 protons) (periplasm) | 5 H+ [cytosol] + NADH [cytosol] + Ubiquinone-8 [cytosol] <=> NAD [cytosol] + 4 H+ [extracellular space] + Ubiquinol-8 [cytosol] | several | 7.1.1.2, 1.6.5.3 | (NODE_1_938512_936710 or NODE_1_936507_934981) and NODE_1_934971_933517 and (NODE_1_945021_943687 or NODE_1_1333870_1332242) and NODE_1_948538_947420 and (NODE_1_947311_945524 or NODE_1_1331184_1329481) and NODE_1_943637_943164 and NODE_1_940908_939934 and (NODE_1_1660105_1661016 or NODE_1_151279_153675 or NODE_1_153739_156111 or NODE_2_37061_39502 or NODE_2_274229_275530) | -
dihydronicotinamide adenine dinucleotide-coenzyme Q reductase | H+ + NADH + Ubiquinone-8 => NAD + Ubiquinol-8 | cytosol | 7.1.1.2, 1.6.5.3 | (NODE_1_938512_936710 or NODE_1_936507_934981) and NODE_1_934971_933517 and (NODE_1_945021_943687 or NODE_1_1333870_1332242) and NODE_1_948538_947420 and (NODE_1_947311_945524 or NODE_1_1331184_1329481) and NODE_1_943637_943164 and NODE_1_940908_939934 and (NODE_1_1660105_1661016 or NODE_1_151279_153675 or NODE_1_153739_156111 or NODE_2_37061_39502 or NODE_2_274229_275530) | -
Complex I dehydrogenase | H+ + NADH + Ubiquinone-6 => NAD + Ubiquinol-6 | cytosol | 7.1.1.2, 1.6.5.3 | (NODE_1_938512_936710 or NODE_1_936507_934981) and NODE_1_934971_933517 and (NODE_1_945021_943687 or NODE_1_1333870_1332242) and NODE_1_948538_947420 and (NODE_1_947311_945524 or NODE_1_1331184_1329481) and NODE_1_943637_943164 and NODE_1_940908_939934 and (NODE_1_1660105_1661016 or NODE_1_151279_153675 or NODE_1_153739_156111 or NODE_2_37061_39502 or NODE_2_274229_275530) | -
NADH dehydrogenase (menaquinone-7 & 4 protons) | 5 H+ [cytosol] + NADH [cytosol] + Menaquinone 7 [cytosol] => NAD [cytosol] + 4 H+ [extracellular space] + mql7 [cytosol] | several | 7.1.1.2, 1.6.5.3 | (NODE_1_938512_936710 or NODE_1_936507_934981) and NODE_1_934971_933517 and (NODE_1_945021_943687 or NODE_1_1333870_1332242) and NODE_1_948538_947420 and (NODE_1_947311_945524 or NODE_1_1331184_1329481) and NODE_1_943637_943164 and NODE_1_940908_939934 and (NODE_1_1660105_1661016 or NODE_1_151279_153675 or NODE_1_153739_156111 or NODE_2_37061_39502 or NODE_2_274229_275530) | -
NADH dehydrogenase (methylmenaquinone-7 & 4 protons) | 5 H+ [cytosol] + NADH [cytosol] + methylmenaquinone 7 [cytosol] <=> NAD [cytosol] + 4 H+ [extracellular space] + methymenaquinol 7 [cytosol] | several | 7.1.1.2, 1.6.5.3 | (NODE_1_938512_936710 or NODE_1_936507_934981) and NODE_1_934971_933517 and (NODE_1_945021_943687 or NODE_1_1333870_1332242) and NODE_1_948538_947420 and (NODE_1_947311_945524 or NODE_1_1331184_1329481) and NODE_1_943637_943164 and NODE_1_940908_939934 and (NODE_1_1660105_1661016 or NODE_1_151279_153675 or NODE_1_153739_156111 or NODE_2_37061_39502 or NODE_2_274229_275530) | -
fumarate reductase | Fumarate + Menaquinol 8 => Succinate + Menaquinone 8 | cytosol | 1.3.5.1 | NODE_1_3032385_3031993 and (NODE_1_3999971_4000684 or NODE_1_3998189_3999952 or NODE_1_3034829_3033183) | -
fumarate reductase complex (i.e. FRD, involved in anaerobic respiration, repressed in aerobic respiration) | Succinate + Ubiquinone-8 => Fumarate + Ubiquinol-8 | cytosol | 1.3.5.1 | NODE_1_3999971_4000684 or NODE_1_3034835_3033189 or NODE_1_3998189_3999952 | -
fumarate reductase | Fumarate + 2-Demethylmenaquinol 8 => Succinate + 2-Demethylmenaquinone 8 | cytosol | 1.3.5.1 | NODE_1_3032385_3031993 and (NODE_1_3999971_4000684 or NODE_1_3998189_3999952 or NODE_1_3034829_3033183) | -
Succinic dehydrogenase | Succinate + Ubiquinone-6 => Fumarate + Ubiquinol-6 | cytosol | 1.3.5.1 | NODE_1_3999971_4000684 or NODE_1_3034835_3033189 or NODE_1_3998189_3999952 | -
succinate dehydrogenase (menaquinol 7:0 proton) | Fumarate [cytosol] + mql7 [extracellular space] <=> Succinate [cytosol] + Menaquinone 7 [extracellular space] | several | 1.3.5.1 | NODE_1_3032385_3031993 and (NODE_1_3999971_4000684 or NODE_1_3998189_3999952 or NODE_1_3034829_3033183) | -
succinate dehydrogenase (methylmenaquinol 7: 0proton) | Fumarate [cytosol] + methymenaquinol 7 [extracellular space] => Succinate [cytosol] + methylmenaquinone 7 [extracellular space] | several | 1.3.5.1 | NODE_1_3032385_3031993 and (NODE_1_3999971_4000684 or NODE_1_3998189_3999952 or NODE_1_3034829_3033183) | -
quinone reductase | H+ + NADH + 2-Demethylmenaquinone 8 => NAD + 2-Demethylmenaquinol 8 | cytosol | 7.1.1.2, 1.6.5.3 | ((NODE_1_938512_936710 or NODE_1_936507_934981) and NODE_1_934971_933517 and (NODE_1_945021_943687 or NODE_1_1333870_1332242) and NODE_1_948538_947420 and (NODE_1_947311_945524 or NODE_1_1331184_1329481) and NODE_1_943637_943164 and NODE_1_940908_939934 and (NODE_1_1660105_1661016 or NODE_1_151279_153675 or NODE_1_153739_156111 or NODE_2_37061_39502 or NODE_2_274229_275530)) or NODE_1_3334507_3335034 or NODE_2_143262_142675 | -
NADH dehydrogenase (demethylmenaquinone-8 & 3 protons) (periplasm) | NAD [cytosol] + 3 H+ [extracellular space] + 2-Demethylmenaquinol 8 [cytosol] => 4 H+ [cytosol] + NADH [cytosol] + 2-Demethylmenaquinone 8 [cytosol] | several | 7.1.1.2, 1.6.5.3 | (NODE_1_938512_936710 or NODE_1_936507_934981) and NODE_1_934971_933517 and (NODE_1_945021_943687 or NODE_1_1333870_1332242) and NODE_1_948538_947420 and (NODE_1_947311_945524 or NODE_1_1331184_1329481) and NODE_1_943637_943164 and NODE_1_940908_939934 and (NODE_1_1660105_1661016 or NODE_1_151279_153675 or NODE_1_153739_156111 or NODE_2_37061_39502 or NODE_2_274229_275530) | -
NADH dehydrogenase (demethylmenaquinone-8 & 2.8 protons) | 3.8 H+ [cytosol] + NADH [cytosol] + 2-Demethylmenaquinone 8 [cytosol] => NAD [cytosol] + 2.8 H+ [extracellular space] + 2-Demethylmenaquinol 8 [cytosol] | several | 7.1.1.2, 1.6.5.3 | (NODE_1_938512_936710 or NODE_1_936507_934981) and NODE_1_934971_933517 and (NODE_1_945021_943687 or NODE_1_1333870_1332242) and NODE_1_948538_947420 and (NODE_1_947311_945524 or NODE_1_1331184_1329481) and NODE_1_943637_943164 and NODE_1_940908_939934 and (NODE_1_1660105_1661016 or NODE_1_151279_153675 or NODE_1_153739_156111 or NODE_2_37061_39502 or NODE_2_274229_275530) | -
NADH dehydrogenase (menaquinone-8 & 0 protons) | H+ + NADH + Menaquinone 8 => NAD + Menaquinol 8 | cytosol | 7.1.1.2, 1.6.5.3 | (NODE_1_938512_936710 or NODE_1_936507_934981) and NODE_1_934971_933517 and (NODE_1_945021_943687 or NODE_1_1333870_1332242) and NODE_1_948538_947420 and (NODE_1_947311_945524 or NODE_1_1331184_1329481) and NODE_1_943637_943164 and NODE_1_940908_939934 and (NODE_1_1660105_1661016 or NODE_1_151279_153675 or NODE_1_153739_156111 or NODE_2_37061_39502 or NODE_2_274229_275530) | -
NADH dehydrogenase (menaquinone-8 & 3 protons) (periplasm) | NAD [cytosol] + 3 H+ [extracellular space] + Menaquinol 8 [cytosol] => 4 H+ [cytosol] + NADH [cytosol] + Menaquinone 8 [cytosol] | several | 7.1.1.2, 1.6.5.3 | (NODE_1_938512_936710 or NODE_1_936507_934981) and NODE_1_934971_933517 and (NODE_1_945021_943687 or NODE_1_1333870_1332242) and NODE_1_948538_947420 and (NODE_1_947311_945524 or NODE_1_1331184_1329481) and NODE_1_943637_943164 and NODE_1_940908_939934 and (NODE_1_1660105_1661016 or NODE_1_151279_153675 or NODE_1_153739_156111 or NODE_2_37061_39502 or NODE_2_274229_275530) | -
NADH dehydrogenase (menaquinone-8 & 2 protons) | 3 H+ [cytosol] + NADH [cytosol] + Menaquinone 8 [cytosol] => NAD [cytosol] + 2 H+ [extracellular space] + Menaquinol 8 [cytosol] | several | 7.1.1.2, 1.6.5.3 | (NODE_1_938512_936710 or NODE_1_936507_934981) and NODE_1_934971_933517 and (NODE_1_945021_943687 or NODE_1_1333870_1332242) and NODE_1_948538_947420 and (NODE_1_947311_945524 or NODE_1_1331184_1329481) and NODE_1_943637_943164 and NODE_1_940908_939934 and (NODE_1_1660105_1661016 or NODE_1_151279_153675 or NODE_1_153739_156111 or NODE_2_37061_39502 or NODE_2_274229_275530) | -

Genes: NODE_1_3739700_3737712, NODE_1_3737686_3737114, NODE_1_938512_936710, NODE_1_936507_934981, NODE_1_934971_933517, NODE_1_945021_943687, NODE_1_1333870_1332242, NODE_1_948538_947420, NODE_1_947311_945524, NODE_1_1331184_1329481, NODE_1_943637_943164, NODE_1_940908_939934, NODE_1_1660105_1661016, NODE_1_151279_153675, NODE_1_153739_156111, NODE_2_37061_39502, NODE_2_274229_275530, NODE_1_3334507_3335034, NODE_2_143262_142675, NODE_1_939916_939377, NODE_1_939362_938811, NODE_1_945518_945021, NODE_1_943631_940908, NODE_1_3032385_3031993, NODE_1_3999971_4000684, NODE_1_3998189_3999952, NODE_1_3034829_3033183, NODE_1_3034835_3033189